One subsystem of bin1.mdl (vicru93/Community-scale-metabolic-modelling-in-AD), a genome-scale metabolic model of an organism or community that the file does not name: 16 reactions and 27 genes.
The model file names no subsystems; reactions are grouped by the subsystem or pathway that their identifiers have in BiGG, VMH, KEGG or MetaCyc, so a group may be only a fragment of its pathway.

- ATP + Shikimate => ADP + H+ + 3-phosphoshikimate in the cytosol. ATP:shikimate 3-phosphotransferase (EC 2.7.1.71), encoded by bin1.fa_assembly.RAST.CDS.1460_mRNA and bin1.fa_assembly.RAST.CDS.1460.
- Phosphoenolpyruvate + 3-phosphoshikimate <=> Phosphate + 5-O--1-Carboxyvinyl-3-phosphoshikimate in the cytosol. Phosphoenolpyruvate:3-phosphoshikimate 5-O-(1-carboxyvinyl)-transferase (EC 2.5.1.19), encoded by bin1.fa_assembly.RAST.CDS.2019_mRNA and bin1.fa_assembly.RAST.CDS.601_mRNA and bin1.fa_assembly.RAST.CDS.2019 and bin1.fa_assembly.RAST.CDS.601.
- 5-O--1-Carboxyvinyl-3-phosphoshikimate => Phosphate + Chorismate in the cytosol. 5-O-(1-Carboxyvinyl)-3-phosphoshikimate phosphate-lyase (chorismate-forming) (EC 4.2.3.5), encoded by bin1.fa_assembly.RAST.CDS.1361_mRNA and bin1.fa_assembly.RAST.CDS.1361.
- L-Glutamine + Chorismate => Pyruvate + L-Glutamate + H+ + Anthranilate in the cytosol. Chorismate pyruvate-lyase (amino-accepting) (EC 4.1.3.27), encoded by bin1.fa_assembly.RAST.CDS.1025_mRNA and bin1.fa_assembly.RAST.CDS.1025.
- Anthranilate + PRPP => PPi + H+ + N-5-phosphoribosyl-anthranilate in the cytosol. N-(5-Phospho-D-ribosyl)anthranilate:pyrophosphate phosphoribosyl-transferase (EC 2.4.2.18), encoded by bin1.fa_assembly.RAST.CDS.422 and bin1.fa_assembly.RAST.CDS.422_mRNA.
- N-5-phosphoribosyl-anthranilate <=> 1-(2-carboxyphenylamino)-1-deoxyribulose 5-phosphate in the cytosol. N-(5-Phospho-beta-D-ribosyl)anthranilate ketol-isomerase (EC 5.3.1.24), encoded by bin1.fa_assembly.RAST.CDS.425 and bin1.fa_assembly.RAST.CDS.425_mRNA.
- H+ + 1-(2-carboxyphenylamino)-1-deoxyribulose 5-phosphate => H2O + CO2 + Indoleglycerol phosphate in the cytosol. 1-(2-Carboxyphenylamino)-1-deoxy-D-ribulose-5-phosphate carboxy-lyase(cyclizing) (EC 4.1.1.48), encoded by bin1.fa_assembly.RAST.CDS.426 and bin1.fa_assembly.RAST.CDS.426_mRNA.
- Indoleglycerol phosphate <=> Glyceraldehyde3-phosphate + indol in the cytosol. (1S,2R)-1-C-(indol-3-yl)glycerol 3-phosphate D-glyceraldehyde-3-phosphate-lyase (EC 4.1.2.8, 4.2.1.20), encoded by bin1.fa_assembly.RAST.CDS.424_mRNA and bin1.fa_assembly.RAST.CDS.423_mRNA and bin1.fa_assembly.RAST.CDS.424 and bin1.fa_assembly.RAST.CDS.423.
- L-Serine + indol => H2O + L-Tryptophan in the cytosol. L-serine hydro-lyase (adding indole; L-tryptophan-forming) (EC 4.2.1.122, 4.2.1.20), encoded by bin1.fa_assembly.RAST.CDS.424_mRNA and bin1.fa_assembly.RAST.CDS.423_mRNA and bin1.fa_assembly.RAST.CDS.424 and bin1.fa_assembly.RAST.CDS.423.
- Chorismate => Prephenate in the cytosol. Chorismate pyruvatemutase (EC 5.4.99.5), encoded by bin1.fa_assembly.RAST.CDS.1793_mRNA and bin1.fa_assembly.RAST.CDS.1793.
- NAD + Prephenate => NADH + CO2 + p-hydroxyphenylpyruvate in the cytosol. Prephenate:NAD+ oxidoreductase(decarboxylating) (EC 1.3.1.12), encoded by (bin1.fa_assembly.RAST.CDS.1846 and bin1.fa_assembly.RAST.CDS.1095) or (bin1.fa_assembly.RAST.CDS.2019_mRNA and bin1.fa_assembly.RAST.CDS.601_mRNA and bin1.fa_assembly.RAST.CDS.2019 and bin1.fa_assembly.RAST.CDS.601).
- NADP + Prephenate => NADPH + CO2 + p-hydroxyphenylpyruvate in the cytosol. Prephenate:NADP+ oxidoreductase(decarboxylating) (EC 1.3.1.13), encoded by bin1.fa_assembly.RAST.CDS.1846 and bin1.fa_assembly.RAST.CDS.1095.
- H+ + Prephenate => H2O + CO2 + Phenylpyruvate in the cytosol. prephenate hydro-lyase (decarboxylating; phenylpyruvate-forming) (EC 4.2.1.51, 4.2.1.91), encoded by bin1.fa_assembly.RAST.CDS.1793_mRNA and bin1.fa_assembly.RAST.CDS.1793.
- Oxaloacetate + Pretyrosine <=> L-Aspartate + Prephenate in the cytosol. L-arogenate:2-oxoglutarate aminotransferase (EC 2.6.1.57, 2.6.1.78), encoded by bin1.fa_assembly.RAST.CDS.225.
- NH3 + Chorismate => H2O + Pyruvate + H+ + Anthranilate in the cytosol. chorismate pyruvate-lyase (amino-accepting; anthranilate-forming) (EC 4.1.3.27), encoded by bin1.fa_assembly.RAST.CDS.1025_mRNA and bin1.fa_assembly.RAST.CDS.1025.
- NADP + Shikimate <=> NADPH + H+ + 3-Dehydroshikimate in the cytosol. Shikimate:NADP+ 3-oxidoreductase (EC 1.1.1.282, 1.1.1.25), encoded by bin1.fa_assembly.RAST.CDS.2064 and bin1.fa_assembly.RAST.CDS.2064_mRNA.

Genes: bin1.fa_assembly.RAST.CDS.424_mRNA, bin1.fa_assembly.RAST.CDS.423_mRNA, bin1.fa_assembly.RAST.CDS.424, bin1.fa_assembly.RAST.CDS.423, bin1.fa_assembly.RAST.CDS.1460_mRNA, bin1.fa_assembly.RAST.CDS.1460, bin1.fa_assembly.RAST.CDS.1846, bin1.fa_assembly.RAST.CDS.1095, bin1.fa_assembly.RAST.CDS.2019_mRNA, bin1.fa_assembly.RAST.CDS.601_mRNA, bin1.fa_assembly.RAST.CDS.2019, bin1.fa_assembly.RAST.CDS.601, bin1.fa_assembly.RAST.CDS.1025_mRNA, bin1.fa_assembly.RAST.CDS.1025, bin1.fa_assembly.RAST.CDS.1793_mRNA, bin1.fa_assembly.RAST.CDS.1793, bin1.fa_assembly.RAST.CDS.2064, bin1.fa_assembly.RAST.CDS.2064_mRNA, bin1.fa_assembly.RAST.CDS.1361_mRNA, bin1.fa_assembly.RAST.CDS.1361, bin1.fa_assembly.RAST.CDS.225, bin1.fa_assembly.RAST.CDS.425, bin1.fa_assembly.RAST.CDS.425_mRNA, bin1.fa_assembly.RAST.CDS.422, bin1.fa_assembly.RAST.CDS.422_mRNA, bin1.fa_assembly.RAST.CDS.426, bin1.fa_assembly.RAST.CDS.426_mRNA

Subsystem: Phenylalanine, tyrosine and tryptophan biosynthesis